Glutathione metabolism in Fusobacterium varium (metagenomic species pangenome msp_0289)
Subsystem of Gut microbiome atlas model msp_0289, a genome-scale metabolic model of Fusobacterium varium (metagenomic species pangenome msp_0289). It holds 7 reactions.
The model file names no subsystems; reactions are grouped by the subsystem or pathway that their identifiers have in BiGG, VMH, KEGG or MetaCyc, so a group may be only a fragment of its pathway.

- NADPH + H+ + Oxidized glutathione → NADP + 2 GSH in the cytosol. glutathione:NADP+ oxidoreductase (EC 1.6.4.2, 1.8.1.7), no gene assigned.
- H2O2 + 2 GSH → 2 H2O + Oxidized glutathione in the cytosol. Glutathione:hydrogen-peroxide oxidoreductase (EC 1.11.1.9), no gene assigned.
- H2O + GSH ⇌ L-Glutamate + Cys-Gly in the cytosol. glutathione hydralase (periplasmic) (EC 2.3.2.2, 3.4.11.4), no gene assigned.
- H2O + Cys-Gly ⇌ Glycine + L-Cysteine in the cytosol. membrane alanyl aminopeptidase (EC 3.4.11.2, 3.4.11.1, 3.4.11.23, 3.4.13.3), no gene assigned.
- GSH + L-Amino acid ⇌ Cys-Gly + (5-L-Glutamyl)-L-amino acid in the cytosol. (5-Glutamyl)-peptide:amino-acid 5-glutamyltransferase (EC 2.3.2.2), no gene assigned.
- H2O + 2'-Deoxyribonucleoside diphosphate + Tryparedoxin disulfide → 2 H+ + Ribonucleoside diphosphate + Tryparedoxin in the cytosol. 2'-deoxyribonucleoside-diphosphate:tryparedoxin-disulfide (EC 1.17.4.1), no gene assigned.
- TSH + Ribonucleoside diphosphate → H2O + TSST + 2'-Deoxyribonucleoside diphosphate in the cytosol. 2'-deoxyribonucleoside-diphosphate:trypanothione-disulfide (EC 1.17.4.1), no gene assigned.